One subsystem of Path2Models BMID000000141583, a genome-scale metabolic model of Helicobacter felis (strain ATCC 49179 / NCTC 12436 / CS1): 23 reactions and 23 genes.
The model assigns no subsystems; reactions are grouped by the KEGG pathway of their KEGG reaction, so a group may be only a fragment of its pathway. Arrows are two-way because the pipeline did not curate directions.

1. oxalosuccinate carboxy-lyase (2-oxoglutarate-forming), EC 1.1.1.41, 1.1.1.42, 4.1.1.-
   H(+) + oxalatosuccinate(3-) ⇌ CO(2) + 2-oxoglutarate  (intracellular)
   Genes: icd
   KEGG R00268

2. 2-oxoglutarate:ferredoxin oxidoreductase (decarboxylating), EC 1.2.7.3
   2 H(+) + CO(2) + 2 reduced ferredoxin + succinyl-CoA(5-) ⇌ CoA + 2 oxidized ferredoxin + 2-oxoglutarate  (intracellular)
   Genes: HFELIS_RS04610 or HFELIS_RS04615 or HFELIS_RS04620 or HFELIS_RS04625
   KEGG R01197

3. Isocitrate:NAD+ oxidoreductase (decarboxylating), EC 1.1.1.286, 1.1.1.41
   NAD(+) + isocitrate(3-) ⇌ NADH(2-) + CO(2) + 2-oxoglutarate  (intracellular)
   Genes: icd
   KEGG R00709

4. R00621, EC 1.2.4.2
   2 H(+) + 2-oxoglutarate + Thiamine diphosphate ⇌ CO(2) + 3-Carboxy-1-hydroxypropyl-ThPP  (intracellular)
   Genes: HFELIS_RS04610 or HFELIS_RS04615 or HFELIS_RS04620 or HFELIS_RS04625
   KEGG R00621

5. R03316, EC 1.2.4.2
   [Dihydrolipoyllysine-residue succinyltransferase] S-succinyldihydrolipoyllysine + Thiamine diphosphate ⇌ 3-Carboxy-1-hydroxypropyl-ThPP + Enzyme N6-(lipoyl)lysine  (intracellular)
   Genes: HFELIS_RS04610 or HFELIS_RS04615 or HFELIS_RS04620 or HFELIS_RS04625
   KEGG R03316

6. enzyme N6-(dihydrolipoyl)lysine:NAD+ oxidoreductase, EC 1.8.1.4
   H(+) + NADH(2-) + Enzyme N6-(lipoyl)lysine ⇌ dihydrolipoylprotein + NAD(+)  (intracellular)
   Genes: HFELIS_RS04610 or HFELIS_RS04615 or HFELIS_RS04620 or HFELIS_RS04625 or HFELIS_RS03870 or HFELIS_RS03875 or HFELIS_RS03880 or HFELIS_RS03885
   KEGG R07618

7. succinyl-CoA:enzyme N6-(dihydrolipoyl)lysine S-succinyltransferase, EC 2.3.1.61
   dihydrolipoylprotein + succinyl-CoA(5-) ⇌ CoA + [Dihydrolipoyllysine-residue succinyltransferase] S-succinyldihydrolipoyllysine  (intracellular)
   Genes: HFELIS_RS04610 or HFELIS_RS04615 or HFELIS_RS04620 or HFELIS_RS04625
   KEGG R02570

8. acetyl-CoA:enzyme N6-(dihydrolipoyl)lysine S-acetyltransferase, EC 2.3.1.12
   dihydrolipoylprotein + acetyl-CoA(4-) ⇌ CoA + [Dihydrolipoyllysine-residue acetyltransferase] S-acetyldihydrolipoyllysine  (intracellular)
   Genes: HFELIS_RS03870 or HFELIS_RS03875 or HFELIS_RS03880 or HFELIS_RS03885
   KEGG R02569

9. R03270, EC 1.2.4.1
   H(+) + [Dihydrolipoyllysine-residue acetyltransferase] S-acetyldihydrolipoyllysine + Thiamine diphosphate ⇌ 2-Hydroxyethyl-ThPP + Enzyme N6-(lipoyl)lysine  (intracellular)
   Genes: HFELIS_RS03870 or HFELIS_RS03875 or HFELIS_RS03880 or HFELIS_RS03885
   KEGG R03270

10. pyruvate:thiamin diphosphate acetaldehydetransferase (decarboxylating), EC 1.2.4.1, 2.2.1.6, 4.1.1.1
   H(+) + H(+) + pyruvate + Thiamine diphosphate ⇌ CO(2) + 2-Hydroxyethyl-ThPP  (intracellular)
   Genes: HFELIS_RS03870 or HFELIS_RS03875 or HFELIS_RS03880 or HFELIS_RS03885
   KEGG R00014

11. pyruvate:ferredoxin 2-oxidoreductase (CoA-acetylating), EC 1.2.7.-, 1.2.7.1
   H(+) + CO(2) + reduced ferredoxin + acetyl-CoA(4-) ⇌ CoA + oxidized ferredoxin + pyruvate  (intracellular)
   Genes: HFELIS_RS03870 or HFELIS_RS03875 or HFELIS_RS03880 or HFELIS_RS03885 or MetaCyc_GHMC_776_MONOMER or MetaCyc_GHMC_777_MONOMER or MetaCyc_GHMC_778_MONOMER
   KEGG R01196

12. Pyruvate:carbon-dioxide ligase (ADP-forming), EC 6.4.1.1
   pyruvate + ATP + bicarbonate ⇌ H(+) + oxaloacetate + ADP + phosphate  (intracellular)
   KEGG R00344

13. acetyl-CoA:oxaloacetate C-acetyltransferase (thioester-hydrolysing), EC 2.3.3.1, 2.3.3.3, 4.1.3.7
   H2O + acetyl-CoA(4-) + oxaloacetate ⇌ H(+) + CoA + citrate  (intracellular)
   Genes: HFELIS_RS03100 or MetaCyc_GHMC_943_MONOMER or MetaCyc_GHMC_622_MONOMER
   KEGG R00351

14. citrate hydro-lyase (cis-aconitate-forming), EC 4.2.1.3, 4.2.1.4
   H2O + cis-aconitate(3-) ⇌ citrate  (intracellular)
   Genes: acnB or MetaCyc_GHMC_272_MONOMER
   KEGG R01325

15. acetyl-CoA:oxaloacetate C-acetyltransferase [(pro-S)-carboxymethyl-forming, ADP-phosphorylating], EC 2.3.3.8, 4.1.3.6
   CoA + citrate + ATP ⇌ acetyl-CoA(4-) + oxaloacetate + ADP + phosphate  (intracellular)
   Genes: HFELIS_RS03100
   KEGG R00352

16. ATP:oxaloacetate carboxy-lyase (transphosphorylating;phosphoenolpyruvate-forming), EC 4.1.1.49
   CO(2) + ADP + phosphoenolpyruvate ⇌ ATP + oxaloacetate  (intracellular)
   Genes: HFELIS_RS05405
   KEGG R00341

17. GTP:oxaloacetate carboxy-lyase (adding GTP;phosphoenolpyruvate-forming), EC 4.1.1.32
   H(+) + oxaloacetate + GTP ⇌ CO(2) + GDP(2-) + phosphoenolpyruvate  (intracellular)
   Genes: HFELIS_RS05405
   KEGG R00431

18. ITP:oxaloacetate carboxy-lyase (adding ITP; phosphoenolpyruvate-forming), EC 4.1.1.32, 4.1.1.49
   H(+) + CO(2) + phosphoenolpyruvate + IDP ⇌ ITP(3-) + oxaloacetate  (intracellular)
   Genes: HFELIS_RS05405
   KEGG R00726

19. (S)-malate:NAD+ oxidoreductase, EC 1.1.1.299, 1.1.1.37, 1.1.1.38
   H(+) + NADH(2-) + oxaloacetate ⇌ NAD(+) + (S)-malate  (intracellular)
   KEGG R00342

20. (S)-malate hydro-lyase (fumarate-forming), EC 4.2.1.2
   H2O + fumarate(2-) ⇌ (S)-malate  (intracellular)
   Genes: fumC or MetaCyc_GHMC_1074_MONOMER
   KEGG R01082

21. Isocitrate:NADP+ oxidoreductase, EC 1.1.1.42
   H(+) + oxalatosuccinate(3-) + NADPH ⇌ NADP(+) + isocitrate(3-)  (intracellular)
   Genes: icd
   KEGG R01899

22. isocitrate hydro-lyase (cis-aconitate-forming), EC 4.2.1.3
   H2O + cis-aconitate(3-) ⇌ isocitrate(3-)  (intracellular)
   Genes: acnB
   KEGG R01900

23. Succinate:ubiquinone oxidoreductase, EC 1.3.5.1
   succinate(2-) + Ubiquinone ⇌ Ubiquinol + fumarate(2-)  (intracellular)
   Genes: HFELIS_RS07030 or HFELIS_RS07035 or HFELIS_RS07040
   KEGG R02164

Subsystem: Citrate cycle (TCA cycle)